A KEGG organism pathway
Organism: Hydrogenophaga sp. YM1 (Prokaryotes > Bacteria > Betaproteobacteria > Hydrogenophaga)
The steps and any description are KEGG's general ones. This genome's genes are matched to them by orthology.

## Reactions
Ethylbenzene => Styrene. Ethylbenzene <=> Styrene + 2 H+ (R05424, EC 1.14.12.12). Catalysed by naphthalene 1,2-dioxygenase ferredoxin component: JNX00_11260, JNX00_12205, JNX00_19095; naphthalene 1,2-dioxygenase ferredoxin reductase component: JNX00_12180.
Ethylbenzene => (S)-1-Phenylethanol. Ethylbenzene + Oxygen + NADH + H+ <=> (S)-1-Phenylethanol + NAD+ + H2O (R05425, EC 1.14.12.12). Catalysed by naphthalene 1,2-dioxygenase ferredoxin component: JNX00_11260, JNX00_12205, JNX00_19095; naphthalene 1,2-dioxygenase ferredoxin reductase component: JNX00_12180.
Acetophenone => 2-Hydroxyacetophenone. 2 Acetophenone + Oxygen <=> 2 2-Hydroxyacetophenone (R05427, EC 1.14.12.12). Catalysed by naphthalene 1,2-dioxygenase ferredoxin component: JNX00_11260, JNX00_12205, JNX00_19095; naphthalene 1,2-dioxygenase ferredoxin reductase component: JNX00_12180.
Benzoylacetyl-CoA => Acetyl-CoA + Benzoyl-CoA. Benzoylacetyl-CoA + CoA <=> Benzoyl-CoA + Acetyl-CoA (R05506, EC 2.3.1.16). Catalysed by acetyl-CoA acyltransferase: JNX00_12565, JNX00_17950.
(S)-1-Phenylethanol => Acetophenone. (S)-1-Phenylethanol + Oxygen + NADH + H+ <=> Acetophenone + NAD+ + 2 H2O (R05426, EC 1.14.12.12). Catalysed by naphthalene 1,2-dioxygenase ferredoxin component: JNX00_11260, JNX00_12205, JNX00_19095; naphthalene 1,2-dioxygenase ferredoxin reductase component: JNX00_12180.

The pathway described above: Ethylbenzene degradation - Hydrogenophaga sp. YM1
KEGG pathway hyy00642
Class: Metabolism > Xenobiotics biodegradation and metabolism
